# De Novo Triacylglycerol Biosynthesis TG(i-24:0/13:0/i-16:0) (SMP0042530, PW043434)

Organism: Homo sapiens
Category: Metabolic

## Description
A triglyceride (TG, triacylglycerol, TAG, or triacylglyceride) is an ester derived from glycerol and three fatty acids. Triglycerides are the main constituents of body fat in humans and other animals, as well as vegetable fat. They are also present in the blood to enable the bidirectional transference of adipose fat and blood glucose from the liver, and are a major component of human skin oils. (Wikipedia) De novo biosynthesis of triglycerides is also known as the phosphatidic acid pathway, and it is mainly associated with the liver and adipose tissue. All membrane-localized enzymes are coloured dark green in the image. First, dihydroxyacetone phosphate (or glycerone phosphate) from glycolysis is used by the cytosolic enzyme glycerol-3-phosphate dehydrogenase [NAD(+)] to synthesize sn-glycerol 3-phosphate. Second, the mitochondrial outer membrane enzyme glycerol-3-phosphate acyltransferase esterifies an acyl-group to the sn-1 position of sn-glycerol 3-phosphate to form 1-acyl-sn-glycerol 3-phosphate (lysophosphatidic acid or LPA). The next three steps are localized to the endoplasmic reticulum membrane. The enzyme 1-acyl-sn-glycerol-3-phosphate acyltransferase converts LPA into phosphatidic acid (1,2-diacyl-sn-glycerol 3-phosphate) by esterifying an acyl-group to the sn-2 position of the glycerol backbone. Next, magnesium-dependent phosphatidate phosphatase catalyzes the conversion of phosphatidic acid into diacylglycerol. Last, the enzyme diacylglycerol O-acyltransferase synthesizes triacylglycerol from diacylglycerol and a fatty acyl-CoA.

## Steps
1. NADH + Dihydroxyacetone phosphate + Hydrogen Ion => NAD + Glycerol 3-phosphate; enzyme: Glycerol-3-phosphate dehydrogenase [NAD(+)], cytoplasmic (GPD1)
2. Isotetracosanoyl-CoA + Glycerol 3-phosphate => Coenzyme A + LPA(i-24:0/0:0); enzyme: Glycerol-3-phosphate acyltransferase 1, mitochondrial (GPAM)
3. Tridecanoyl-CoA + LPA(i-24:0/0:0) => Coenzyme A + PA(i-24:0/13:0); enzyme: 1-acyl-sn-glycerol-3-phosphate acyltransferase alpha (AGPAT1)
4. Water + PA(i-24:0/13:0) => Phosphate + DG(i-24:0/13:0/0:0); enzyme: Phosphatidate phosphatase LPIN1 (LPIN1)
5. Isohexadecanoyl-CoA + DG(i-24:0/13:0/0:0) => Coenzyme A + TG(i-24:0/13:0/i-16:0); enzyme: Diacylglycerol O-acyltransferase 1 (DGAT1)

## Linked pathways
Glycolysis via Dihydroxyacetone phosphate

## Proteins
Glycerol-3-phosphate acyltransferase 1, mitochondrial (GPAM, Q9HCL2); Glycerol-3-phosphate dehydrogenase [NAD(+)], cytoplasmic (GPD1, P21695); 1-acyl-sn-glycerol-3-phosphate acyltransferase alpha (AGPAT1, Q99943); Diacylglycerol O-acyltransferase 1 (DGAT1, O75907); Phosphatidate phosphatase LPIN1 (LPIN1, Q14693)

## Metabolites
Coenzyme A; DG(i-24:0/13:0/0:0); Dihydroxyacetone phosphate; Glycerol 3-phosphate; Hydrogen Ion; Isohexadecanoyl-CoA; Isotetracosanoyl-CoA; LPA(i-24:0/0:0); NAD; NADH; PA(i-24:0/13:0); Phosphate; TG(i-24:0/13:0/i-16:0); Tridecanoyl-CoA; Water

## References
PMID 18238778, PMID 21873652, PMID 16214399, PMID 8944226, PMID 24549054, PMID 7772607, PMID 14702039, PMID 17974005